Unassigned in Escherichia coli Nissle 1917
Subsystem of AGORA2 Escherichia coli Nissle 1917, a genome-scale metabolic model of Escherichia coli Nissle 1917, version 2.01. It holds 5 reactions and 8 genes.

- ATP + proton + Propionate → Propinol adenylate + Diphosphate in the cytosol. Propanoate:CoA ligase (AMP-forming) irreversible, encoded by WP_001704205.1 or ECOLIN_RS23550.
- Propinol adenylate + Coenzyme A ⇌ AMP + proton + Propanoyl-CoA in the cytosol. Propinol Adenylate:Coa Ligase (AMP-Forming) Ec:6.2.1.17 Ec:6.2.1.1, encoded by ECOLIN_RS23550 or WP_001704205.1.
- ATP + D-glycerate → 3-Phospho-D-glycerate + ADP + proton in the cytosol. ATP:(R)-Glycerate 3-Phosphotransferase Ec:2.7.1.31, encoded by (WP_001304820.1 or ECOLIN_RS02985) or (WP_001443142.1 or ECOLIN_RS09130 or ECOLIN_RS13890).
- Isocitrate + Nicotinamide adenine dinucleotide phosphate ⇌ oxalatosuccinate(3-) + proton + Nicotinamide adenine dinucleotide phosphate - reduced in the cytosol. Isocitrate:NADP+ Oxidoreductase (Decarboxylating) Ec:1.1.1.42, encoded by ECOLIN_RS06640.
- oxalatosuccinate(3-) + proton → 2-Oxoglutarate + Carbon dioxide in the cytosol. Oxalosuccinate:NADP+ Oxidoreductase (Decarboxylating) Ec:1.1.1.42, encoded by ECOLIN_RS06640.